Cardiolipin Biosynthesis CL(16:0/22:5(4Z,7Z,10Z,13Z,16Z)/22:5(4Z,7Z,10Z,13Z,16Z)/22:5(4Z,7Z,10Z,13Z,16Z)) (SMP0027382, PW028259)

Organism: Homo sapiens
Category: Metabolite Pathway / Metabolic

Summary:
Cardiolipin (CL) is an important component of the inner mitochondrial membrane where it constitutes about 20% of the total lipid composition. It is essential for the optimal function of numerous enzymes that are involved in mitochondrial energy metabolism. (Wikipedia) Cardiolipin biosynthesis occurs mainly in the mitochondria, but there also exists an alternative synthesis route for CDP-diacylglycerol that takes place in the endoplasmic reticulum. This second route may supplement this pathway. All membrane-localized enzymes are coloured dark green in the image. First, dihydroxyacetone phosphate (or glycerone phosphate) from glycolysis is used by the cytosolic enzyme glycerol-3-phosphate dehydrogenase [NAD(+)] to synthesize sn-glycerol 3-phosphate. Second, the mitochondrial outer membrane enzyme glycerol-3-phosphate acyltransferase esterifies an acyl-group to the sn-1 position of sn-glycerol 3-phosphate to form 1-acyl-sn-glycerol 3-phosphate (lysophosphatidic acid or LPA). Third, the enzyme 1-acyl-sn-glycerol-3-phosphate acyltransferase converts LPA into phosphatidic acid (PA or 1,2-diacyl-sn-glycerol 3-phosphate) by esterifying an acyl-group to the sn-2 position of the glycerol backbone. PA is then transferred to the inner mitochondrial membrane to continue cardiolipin synthesis. Fourth, magnesium-dependent phosphatidate cytidylyltransferase catalyzes the conversion of PA into CDP-diacylglycerol. Fifth, CDP-diacylglycerol--glycerol-3-phosphate 3-phosphatidyltransferase synthesizes phosphatidylglycerophosphate (PGP). Sixth, phosphatidylglycerophosphatase and protein-tyrosine phosphatase dephosphorylates PGP to form phosphatidylglycerol (PG). Last, cardiolipin synthase catalyzes the synthesis of cardiolipin by transferring a phosphatidyl group from a second CDP-diacylglycerol to PG. It requires a divalent metal cation cofactor.

Steps:
1. NADH + Dihydroxyacetone phosphate + Hydrogen Ion => NAD + Glycerol 3-phosphate; catalyst: Glycerol-3-phosphate dehydrogenase [NAD(+)], cytoplasmic (GPD1)
2. Palmityl-CoA + Glycerol 3-phosphate => Coenzyme A + LPA(16:0/0:0); catalyst: Glycerol-3-phosphate acyltransferase 1, mitochondrial (GPAM)
3. Osbondoyl-CoA + LPA(16:0/0:0) => Coenzyme A + PA(16:0/22:5(4Z,7Z,10Z,13Z,16Z)); catalyst: 1-acyl-sn-glycerol-3-phosphate acyltransferase epsilon (AGPAT5)
4. PA(16:0/22:5(4Z,7Z,10Z,13Z,16Z)) + Cytidine triphosphate => CDP-DG(16:0/22:5(4Z,7Z,10Z,13Z,16Z)) + Pyrophosphate; catalyst: Phosphatidate cytidylyltransferase 2 (CDS2); EC 2.7.7.41
5. CDP-DG(16:0/22:5(4Z,7Z,10Z,13Z,16Z)) + Glycerol 3-phosphate => Cytidine monophosphate + PGP(16:0/22:5(4Z,7Z,10Z,13Z,16Z)); catalyst: CDP-diacylglycerol--glycerol-3-phosphate 3-phosphatidyltransferase, mitochondrial (PGS1); EC 2.7.8.5
6. Water + PGP(16:0/22:5(4Z,7Z,10Z,13Z,16Z)) => PG(16:0/22:5(4Z,7Z,10Z,13Z,16Z)) + Phosphate; catalyst: Phosphatidylglycerophosphatase and protein-tyrosine phosphatase 1 (PTPMT1)
7. CDP-DG(22:5(4Z,7Z,10Z,13Z,16Z)/22:5(4Z,7Z,10Z,13Z,16Z)) + PG(16:0/22:5(4Z,7Z,10Z,13Z,16Z)) => Cytidine monophosphate + CL(16:0/22:5(4Z,7Z,10Z,13Z,16Z)/22:5(4Z,7Z,10Z,13Z,16Z)/22:5(4Z,7Z,10Z,13Z,16Z)); catalyst: Cardiolipin synthase (CRLS1)

Linked pathways:
Glycolysis via Dihydroxyacetone phosphate

Proteins:
Phosphatidate cytidylyltransferase 2 (CDS2, O95674); Cardiolipin synthase (CRLS1, Q9UJA2); CDP-diacylglycerol--glycerol-3-phosphate 3-phosphatidyltransferase, mitochondrial (PGS1, Q32NB8); Glycerol-3-phosphate acyltransferase 1, mitochondrial (GPAM, Q9HCL2); Glycerol-3-phosphate dehydrogenase [NAD(+)], cytoplasmic (GPD1, P21695); Phosphatidylglycerophosphatase and protein-tyrosine phosphatase 1 (PTPMT1, Q8WUK0); 1-acyl-sn-glycerol-3-phosphate acyltransferase epsilon (AGPAT5, Q9NUQ2)

Metabolites:
CDP-DG(16:0/22:5(4Z,7Z,10Z,13Z,16Z)); CDP-DG(22:5(4Z,7Z,10Z,13Z,16Z)/22:5(4Z,7Z,10Z,13Z,16Z)); CL(16:0/22:5(4Z,7Z,10Z,13Z,16Z)/22:5(4Z,7Z,10Z,13Z,16Z)/22:5(4Z,7Z,10Z,13Z,16Z)); Coenzyme A; Cytidine monophosphate; Cytidine triphosphate; Dihydroxyacetone phosphate; Glycerol 3-phosphate; Hydrogen Ion; LPA(16:0/0:0); NAD; NADH; Osbondoyl-CoA; PA(16:0/22:5(4Z,7Z,10Z,13Z,16Z)); PG(16:0/22:5(4Z,7Z,10Z,13Z,16Z)); PGP(16:0/22:5(4Z,7Z,10Z,13Z,16Z)); Palmityl-CoA; Phosphate; Pyrophosphate; Water

References:
PMID 16678169, PMID 21173190, PMID 22409430, PMID 18238778, PMID 16460752, PMID 24549054, PMID 7772607, PMID 14702039, PMID 17974005